BC (cumbof/muODE): L-phenylalanine biosynthesis I
Organism: an organism or community that the file does not name
12 reactions and 3 genes.

- Chorismate → Prephenate in the cytosol. Chorismate pyruvatemutase (EC 5.4.99.5), encoded by CP022412_2_1243. KEGG R01715; MetaNetX MNXR96708.
- Oxaloacetate + Pretyrosine ⇌ L-Aspartate + Prephenate in the cytosol. L-arogenate:2-oxoglutarate aminotransferase (EC 2.6.1.1, 2.6.1.57, 2.6.1.27), encoded by CP022412_2_170 or CP022412_2_2498. KEGG R01731; MetaNetX MNXR107146.
- 2-Oxoglutarate + L-Aspartate ⇌ L-Glutamate + Oxaloacetate in the cytosol. L-Aspartate:2-oxoglutarate aminotransferase (EC 2.6.1.1, 2.6.1.57, 2.6.1.27), encoded by CP022412_2_170 or CP022412_2_2498. KEGG R00355; MetaNetX MNXR96079.
- 2-Oxoglutarate + L-Tryptophan ⇌ L-Glutamate + Indolepyruvate in the cytosol. L-Tryptophan:2-oxoglutarate aminotransferase (EC 2.6.1.1, 2.6.1.57, 2.6.1.27), encoded by CP022412_2_170 or CP022412_2_2498. KEGG R00684; MetaNetX MNXR104947.
- 2-Oxoglutarate + L-Phenylalanine ⇌ L-Glutamate + Phenylpyruvate in the cytosol. L-Phenylalanine:2-oxoglutarate aminotransferase (EC 2.6.1.1, 2.6.1.57, 2.6.1.27), encoded by CP022412_2_170 or CP022412_2_2498. MetaNetX MNXR102631.
- 2-Oxoglutarate + L-Tyrosine ⇌ L-Glutamate + p-hydroxyphenylpyruvate in the cytosol. L-Tyrosine:2-oxoglutarate aminotransferase (EC 2.6.1.1, 2.6.1.57, 2.6.1.27), encoded by CP022412_2_170 or CP022412_2_2498. KEGG R00734; MetaNetX MNXR105000.
- 2-Oxoglutarate + L-Cysteine ⇌ L-Glutamate + Mercaptopyruvate in the cytosol. L-Cysteine:2-oxoglutarate aminotransferase (EC 2.6.1.1, 2.6.1.57, 2.6.1.27), encoded by CP022412_2_170 or CP022412_2_2498. KEGG R00895, R00896; MetaNetX MNXR96990.
- 2-Oxoglutarate + L-Cysteate ⇌ L-Glutamate + 3-Sulfopyruvate in the cytosol. L-Cysteate:2-oxoglutarate aminotransferase (EC 2.6.1.1, 2.6.1.57, 2.6.1.27), encoded by CP022412_2_170 or CP022412_2_2498. KEGG R02433; MetaNetX MNXR95161.
- 2-Oxoglutarate + 3-Sulfinoalanine ⇌ L-Glutamate + 3-Sulfinopyruvate in the cytosol. 3-Sulfino-L-alanine:2-oxoglutarate aminotransferase (EC 2.6.1.1, 2.6.1.57, 2.6.1.27), encoded by CP022412_2_170 or CP022412_2_2498. KEGG R02619; MetaNetX MNXR107620.
- 2-Oxoglutarate + 5-Hydroxy-L-tryptophan ⇌ L-Glutamate + 5-Hydroxyindolepyruvate in the cytosol. 5-Hydroxy-L-tryptophan:2-oxoglutarate aminotransferase (EC 2.6.1.1, 2.6.1.57, 2.6.1.27), encoded by CP022412_2_170 or CP022412_2_2498. MetaNetX MNXR107675.
- L-Glutamate + 4-methylthio 2-oxobutyrate ⇌ 2-Oxoglutarate + L-Methionine in the cytosol. 2-keto-4-methylthiobutyrate transamination (EC 2.6.1.1, 2.6.1.57, 2.6.1.27), encoded by CP022412_2_170 or CP022412_2_2498. KEGG R07396; MetaNetX MNXR95923.
- 2-Oxoglutarate + (2S,4R)-2-amino-4-hydroxypentanedioate ⇌ L-Glutamate + (2R)-2-hydroxy-4-oxopentanedioate in the cytosol. L-erythro-4-Hydroxyglutamate:2-oxoglutarate aminotransferase (EC 2.6.1.1, 2.6.1.57, 2.6.1.27), encoded by CP022412_2_170 or CP022412_2_2498.